1095770.3 (emmamglass/ProbioticsAndWomensHealth): genome-scale metabolic model of Peptoniphilus timonensis JC401
File 1095770.3.sbml in the GitHub repository emmamglass/ProbioticsAndWomensHealth.

The model has 802 reactions, 846 metabolites and 480 genes. Metabolites by compartment: cytosol 796, extracellular 50.
The model file names no subsystems; reactions are grouped by the subsystem or pathway that their identifiers have in BiGG, VMH, KEGG or MetaCyc, so a group may be only a fragment of its pathway.

Subsystems (reactions, genes):
- Reactions with no subsystem: 102, 74
- Purine metabolism: 67, 58
- Pyrimidine metabolism: 63, 49
- Exchange and demand reactions: 51, 0
- Transport: 43, 0
- Arginine and proline metabolism: 19, 21
- Glycine, serine and threonine metabolism: 17, 19
- Cysteine and methionine metabolism: 16, 24
- Porphyrin and chlorophyll metabolism: 16, 19
- One carbon pool by folate: 15, 10
- Nicotinate and nicotinamide metabolism: 15, 19
- Alanine, aspartate and glutamate metabolism: 14, 19
- Terpenoid backbone biosynthesis: 14, 10
- Glycolysis / Gluconeogenesis: 13, 16
- Folate biosynthesis: 13, 12
- Phenylalanine, tyrosine and tryptophan biosynthesis: 12, 12
- Fatty acid biosynthesis: 12, 4
- Pentose phosphate pathway: 11, 11
- Phenylalanine metabolism: 11, 17
- Glycerophospholipid metabolism: 10, 10
- Riboflavin metabolism: 9, 7
- Drug metabolism - other enzymes: 9, 10
- Pantothenate and CoA biosynthesis: 9, 8
- Glyoxylate and dicarboxylate metabolism: 8, 11
- Amino sugar and nucleotide sugar metabolism: 8, 6
- Peptidoglycan biosynthesis: 8, 10
- Pyruvate metabolism: 8, 11
- Valine, leucine and isoleucine degradation: 8, 3
- Lysine biosynthesis: 7, 8
- Methane metabolism: 7, 6
- Propanoate metabolism: 7, 8
- Fatty acid elongation: 7, 2
- Histidine metabolism: 6, 8
- Glutathione metabolism: 6, 5
- Tryptophan metabolism: 5, 8
- Glycerolipid metabolism: 5, 11
- Chloroalkane and chloroalkene degradation: 5, 2
- Selenocompound metabolism: 5, 9
- Chlorocyclohexane and chlorobenzene degradation: 5, 2
- Butanoate metabolism: 5, 5
- Vitamin B6 metabolism: 5, 2
- Fatty Acid Degradation: 4, 8
- Benzoate degradation: 4, 3
- D-Glutamine and D-glutamate metabolism: 4, 5
- Galactose metabolism: 4, 1
- Thiamine metabolism: 4, 5
- Pentose and glucuronate interconversions: 3, 2
- beta-Alanine metabolism: 3, 3
- Limonene and pinene degradation: 3, 2
- Fructose and mannose metabolism: 3, 4
- Taurine and hypotaurine metabolism: 3, 5
- Lipopolysaccharide biosynthesis: 3, 3
- Nitrotoluene degradation: 3, 1
- Carbon fixation in photosynthetic organisms: 2, 2
- Ubiquinone and other terpenoid-quinone biosynthesis: 2, 6
- Nitrogen metabolism: 2, 6
- Butirosin and neomycin biosynthesis: 2, 3
- Sulfur metabolism: 2, 3
- Biotin metabolism: 2, 2
- Aminobenzoate degradation: 2, 5
- Citrate cycle (TCA cycle): 2, 2
- Styrene degradation: 2, 6
- D-Alanine metabolism: 2, 2
- Toluene degradation: 2, 1
- Aminoacyl-tRNA biosynthesis: 2, 3
- Inositol phosphate metabolism: 2, 1
- Arachidonic acid metabolism: 2, 1
- capsaicin biosynthesis: 2, 0
- L-leucine degradation I: 2, 0
- archaetidylserine and archaetidylethanolamine biosynthesis: 2, 0
- citrate lyase activation: 1, 1
- Ascorbate and aldarate metabolism: 1, 1
- Biosynthesis of ansamycins: 1, 1
- fatty acid beta-oxidation II (peroxisome): 1, 4
- acetyl-CoA fermentation to butanoate II: 1, 1
- enterobacterial common antigen biosynthesis: 1, 1
- Phenylpropanoid biosynthesis: 1, 1
- S-methyl-5'-thioadenosine degradation III: 1, 1
- superpathway of seleno-compound metabolism: 1, 2
- Starch and sucrose metabolism: 1, 1
- Geraniol degradation: 1, 1
- unsaturated, even numbered fatty acid beta-oxidation: 1, 1
- Fluorobenzoate degradation: 1, 1
- Ether lipid metabolism: 1, 1
- Streptomycin biosynthesis: 1, 1
- Lysine degradation: 1, 1
- beta-alanine biosynthesis II: 1, 1
- molybdenum cofactor biosynthesis: 1, 1
- Cyanoamino acid metabolism: 1, 1
- sulfide oxidation III (persulfide dioxygenase): 1, 1
- Biosynthesis of unsaturated fatty acids: 1, 1
- glycerol degradation V: 1, 1
- Polyketide sugar unit biosynthesis: 1, 1
- superpathway of L-aspartate and L-asparagine biosynthesis: 1, 0
- L-lysine biosynthesis I: 1, 0
- orthanilate degradation: 1, 0
- formaldehyde assimilation I (serine pathway): 1, 0
- Tropane, piperidine and pyridine alkaloid biosynthesis: 1, 0
- oleoresin monoterpene volatiles biosynthesis: 1, 0
- rubber biosynthesis: 1, 0
- Monoterpenoid biosynthesis: 1, 0
- iron reduction and absorption: 1, 0
- suberin monomers biosynthesis: 1, 0
- L-lysine degradation XI (mammalian): 1, 0
- reductive TCA cycle I: 1, 0
- 4-aminophenol degradation: 1, 0
- superpathway of phospholipid biosynthesis I (bacteria): 1, 0
- poly(ribitol phosphate) wall teichoic acid biosynthesis I (B. subtilis): 1, 0
- toluene degradation IV (aerobic) (via catechol): 1, 0
- nitrate reduction V (assimilatory): 1, 0
- 2-amino-3-carboxymuconate semialdehyde degradation to glutaryl-CoA: 1, 0
- Carbon fixation pathways in prokaryotes: 1, 0
- oxalate degradation I: 1, 0
- Tyrosine metabolism: 1, 0
- nitrate reduction I (denitrification): 1, 0
- Bisphenol degradation: 1, 0
- lipoate biosynthesis and incorporation (yeast): 1, 0
- Valine, leucine and isoleucine biosynthesis: 1, 0
- L-methionine biosynthesis IV (archaea): 1, 0
- nitrogen fixation II (flavodoxin): 1, 0
- nitrite-dependent anaerobic methane oxidation: 1, 0

Biomass reaction Biomass Reaction: 0.4 Protein biosynthesis + 0.15 RNA transcription + 0.05 DNA replication + 0.05 Lipid + 0.2 Cell Wall polymer + 0.2 Cofactor Pool + 20 H2O + 20 ATP => Biomass + 20 ADP + 20 Phosphate